Path2Models BMID000000140839: Linoleic acid metabolism
Organism: Shewanella piezotolerans (strain WP3 / JCM 13877)
2 reactions and 2 genes.
The model assigns no subsystems; reactions are grouped by the KEGG pathway of their KEGG reaction, so a group may be only a fragment of its pathway. Arrows are two-way because the pipeline did not curate directions.

1. 13-HODE:NAD+ oxidoreductase
   H(+) + NADH(2-) + 13-KODE ⇌ NAD(+) + 13(S)-HODE  (intracellular)
   Genes: swp_0422
   KEGG R07058

2. Phosphatidylcholine 2-acylhydrolase, EC 3.1.1.4
   linoleate + 1-acylglycerophosphocholine ⇌ a 1,2-diacyl-sn-glycero-3-phosphocholine + H2O  (intracellular)
   Genes: swp_4060
   KEGG R07064